One subsystem of filtered-Reactions.tbl (DriesClose/Validation-PaRMMoSaHN), a genome-scale metabolic model of an organism or community that the file does not name: 14 reactions and 7 genes.

- 2-Phospho-D-glycerate <=> H2O + Phosphoenolpyruvate in the cytosol. 2-phospho-D-glycerate hydro-lyase (phosphoenolpyruvate-forming) (EC 4.2.1.11), encoded by EGBHEG_25955. KEGG R00658; MetaNetX MNXR97932.
- H+ + ADP + Phosphoenolpyruvate => Pyruvate + ATP in the cytosol. ATP:pyruvate 2-O-phosphotransferase (EC 2.7.1.40), encoded by EGBHEG_06850 or EGBHEG_25260. KEGG R00200; MetaNetX MNXR103371.
- H+ + CO2 + Acetyl-CoA + 2 Reducedferredoxin <=> Pyruvate + CoA + 2 Oxidizedferredoxin in the cytosol. pyruvate ferredoxin oxidoreductase (EC 1.2.7.1, 1.2.7.2), encoded by EGBHEG_00510 or EGBHEG_09725 or EGBHEG_20805.
- 2 H+ + Pyruvate + CoA + FMN => CO2 + Acetyl-CoA + FMNH2 in the cytosol. PDH2 (EC 1.2.7.1, 1.2.7.2), encoded by EGBHEG_00510 or EGBHEG_09725 or EGBHEG_20805.
- CoA + 2-Oxobutyrate + 2 Oxidizedferredoxin => H+ + CO2 + Propionyl-CoA + 2 Reducedferredoxin in the cytosol. 2-oxobutanoate:ferredoxin 2-oxidoreductase (CoA-propionylating) (EC 1.2.7.1, 1.2.7.2), encoded by EGBHEG_00510 or EGBHEG_09725 or EGBHEG_20805.
- H+ + Phosphoenolpyruvate + GDP => Pyruvate + GTP in the cytosol. GTP:pyruvate 2-O-phosphotransferase (EC 2.7.1.40), encoded by EGBHEG_06850 or EGBHEG_25260. KEGG R00430; MetaNetX MNXR100460.
- H+ + Phosphoenolpyruvate + CDP => Pyruvate + CTP in the cytosol. CTP:pyruvate 2-O-phosphotransferase (EC 2.7.1.40), encoded by EGBHEG_06850 or EGBHEG_25260. KEGG R00572; MetaNetX MNXR103373.
- H+ + UDP + Phosphoenolpyruvate => Pyruvate + UTP in the cytosol. UTP:pyruvate 2-O-phosphotransferase (EC 2.7.1.40), encoded by EGBHEG_06850 or EGBHEG_25260. KEGG R00659; MetaNetX MNXR103372.
- H+ + Phosphoenolpyruvate + IDP => Pyruvate + ITP in the cytosol. ITP:pyruvate 2-O-phosphotransferase (EC 2.7.1.40), encoded by EGBHEG_06850 or EGBHEG_25260. KEGG R00724; MetaNetX MNXR103374.
- H+ + Phosphoenolpyruvate + dADP => Pyruvate + dATP in the cytosol. dATP:pyruvate 2-O-phosphotransferase (EC 2.7.1.40), encoded by EGBHEG_06850 or EGBHEG_25260. KEGG R01138; MetaNetX MNXR97145.
- H+ + Phosphoenolpyruvate + dGDP => Pyruvate + dGTP in the cytosol. dGTP:pyruvate 2-O-phosphotransferase (EC 2.7.1.40), encoded by EGBHEG_06850 or EGBHEG_25260. KEGG R01858; MetaNetX MNXR95613.
- H+ + Phosphoenolpyruvate + NDP => Pyruvate + NTP in the cytosol. NTP:pyruvate O2-phosphotransferase (EC 2.7.1.40), encoded by EGBHEG_06850 or EGBHEG_25260. KEGG R02320; MetaNetX MNXR107441.
- GLCN => H2O + 2-keto-3-deoxygluconate in the cytosol. D-gluconate hydro-lyase (2-dehydro-3-deoxy-D-gluconate-forming) (EC 4.2.1.140, 4.2.1.39), encoded by EGBHEG_07815. MetaNetX MNXR107047.
- 3-Phospho-D-erythronate <=> H2O + Phosphoenol-4-deoxy-3-tetrulosonate in the cytosol. 3-Phospho-D-erythronate hydro-lyase (EC 4.2.1.11), encoded by EGBHEG_25955. KEGG R04206; MetaNetX MNXR108733.

Subsystem: Entner-Doudoroff pathway II (non-phosphorylative)